Model Exported from COBRA Toolbox (emilpaulitz/PCM): Nitrogen metabolism
Organism: an organism or community that the file does not name
16 reactions and 8 genes.

1. L-glutamate:ferredoxin oxidoreductase (transaminating), EC 1.4.7.1
   alpha-Ketoglutarate, 2-Oxoglutarate + Glutamine + 2 H+, proton + 2 Reduced ferredoxin + 0.30047 prot_G00523 -> 2 Glutamate + 2 Oxidized ferredoxin  (chloroplast)
   Genes: ATYo_0_2G39660

2. L-glutamate:NAD+ oxidoreductase (deaminating), EC 1.4.1.14, 1.4.1.2, 1.4.1.3
   H2O, water + Glutamate + NAD+ + 0.414779 prot_Q9LV03 -> NADH + alpha-Ketoglutarate, 2-Oxoglutarate + H+, proton + Ammonia  (chloroplast)
   Genes: At5g53460
   Note: Imported from aragem model, gpr from Uniprot

3. L-glutamate:ferredoxin oxidoreductase (transaminating), EC 1.4.7.1
   alpha-Ketoglutarate, 2-Oxoglutarate + Glutamine + 2 H+, proton + 2 Reduced ferredoxin + 0.298901 prot_G01458 -> 2 Glutamate + 2 Oxidized ferredoxin  (chloroplast)
   Genes: ATYo_0_5G12970

4. L-glutamate:NADP+ oxidoreductase (deaminating), EC 1.4.1.13, 1.4.1.3, 1.4.1.4
   H2O, water + NADP+ + Glutamate + 0.447846 prot_standard -> NADPH + alpha-Ketoglutarate, 2-Oxoglutarate + H+, proton + Ammonia  (chloroplast)
   Note: Imported from aragem model, gpr from Uniprot

5. L-glutamate:ferredoxin oxidoreductase (transaminating), EC 1.4.7.1
   alpha-Ketoglutarate, 2-Oxoglutarate + Glutamine + 2 H+, proton + 2 Reduced ferredoxin + 0.40953 prot_G01531 -> 2 Glutamate + 2 Oxidized ferredoxin  (chloroplast)
   Genes: ATYo_0_5G52280

6. L-glutamate:NAD+ oxidoreductase (transaminating), EC 1.4.1.14
   NADH + alpha-Ketoglutarate, 2-Oxoglutarate + Glutamine + H+, proton + 0.801508 prot_G01531 -> 2 Glutamate + NAD+  (chloroplast)
   Genes: ATYo_0_5G52280

7. L-glutamate:NADP+ oxidoreductase (transaminating), EC 1.4.1.13
   NADPH + alpha-Ketoglutarate, 2-Oxoglutarate + Glutamine + H+, proton + 1.33903 prot_G01531 -> NADP+ + 2 Glutamate  (chloroplast)
   Genes: ATYo_0_5G52280

8. L-glutamate:NAD+ oxidoreductase (deaminating) (reversible), EC 1.4.1.14, 1.4.1.2, 1.4.1.3
   NADH + alpha-Ketoglutarate, 2-Oxoglutarate + H+, proton + Ammonia + 0.168154 prot_Q9LV03 -> H2O, water + Glutamate + NAD+  (chloroplast)
   Genes: At5g53460
   Note: Imported from aragem model, gpr from Uniprot

9. carbon-dioxide:ammonia ligase (ADP-forming,carbamate-phosphorylating), EC 6.3.4.16
   H2O, water + 2 Adenosine 5-triphosphate + CO2, carbon dioxide + Ammonia + 6.30003 prot_Q42601 -> 2 Adenosine 5-diphosphate + Orthophosphate + 3 H+, proton + Carbamoyl phosphate  (chloroplast)
   Genes: At1g29900
   Note: Imported from aragem model, gpr from Uniprot

10. ATP:carbamate phosphotransferase (reversible), EC 6.3.5.5
   Adenosine 5-diphosphate + H+, proton + Carbamoyl phosphate + 3.20594 prot_G00080 -> Adenosine 5-triphosphate + Carbamate  (chloroplast)
   Genes: ATYo_0_1G36900

11. ATP:carbamate phosphotransferase, EC 6.3.5.5
   Adenosine 5-triphosphate + Carbamate + 3.20594 prot_G00080 -> Adenosine 5-diphosphate + H+, proton + Carbamoyl phosphate  (chloroplast)
   Genes: ATYo_0_1G36900

12. ATP:carbamate phosphotransferase (reversible), EC 6.3.5.5
   Adenosine 5-diphosphate + H+, proton + Carbamoyl phosphate + 1.25706 prot_G00931 -> Adenosine 5-triphosphate + Carbamate  (chloroplast)
   Genes: ATYo_0_3G36730

13. ATP:carbamate phosphotransferase, EC 6.3.5.5
   Adenosine 5-triphosphate + Carbamate + 1.25706 prot_G00931 -> Adenosine 5-diphosphate + H+, proton + Carbamoyl phosphate  (chloroplast)
   Genes: ATYo_0_3G36730

14. L-glutamate:NADP+ oxidoreductase (deaminating) (reversible), EC 1.4.1.13, 1.4.1.3, 1.4.1.4
   NADPH + alpha-Ketoglutarate, 2-Oxoglutarate + H+, proton + Ammonia + 0.447846 prot_standard -> H2O, water + NADP+ + Glutamate  (chloroplast)
   Note: Imported from aragem model, gpr from Uniprot

15. carbonate hydro-lyase (carbon-dioxide-forming) (reversible), EC 4.2.1.1
   H2O, water + CO2, carbon dioxide + 2.70616 prot_G00807 -> H+, proton + Bicarbonate  (chloroplast)
   Genes: ATYo_0_3G10570

16. carbonate hydro-lyase (carbon-dioxide-forming), EC 4.2.1.1
   H+, proton + Bicarbonate + 27.0616 prot_G00807 -> H2O, water + CO2, carbon dioxide  (chloroplast)
   Genes: ATYo_0_3G10570